Alanine, aspartate and glutamate metabolism in Gardnerella vaginalis 75712
Subsystem of 698951.3 (emmamglass/bacterialvaginosis_interactions), a genome-scale metabolic model of Gardnerella vaginalis 75712. It holds 9 reactions and 13 genes.
The model file names no subsystems; reactions are grouped by the subsystem or pathway that their identifiers have in BiGG, VMH, KEGG or MetaCyc, so a group may be only a fragment of its pathway.
Identifiers like gvg:HMPREF0421_20588 are KEGG genes, often of other species, which seem to stand in for this genome's matching genes.

1. ARGSS (rxn27717_c), EC 6.3.4.5
   Citrulline + ATP + L-Aspartate => L-Argininosuccinate + PPi + AMP + 2 H+  (cytosol)
   Genes: gvg:HMPREF0421_20588

2. 2-(Nomega-L-arginino)succinate arginine-lyase (fumarate-forming) (rxn27716_c), EC 4.3.2.1
   L-Argininosuccinate <=> L-Arginine + Fumarate  (cytosol)
   Genes: gvg:HMPREF0421_20589

3. Glucosamine--Fructose-6-Phosphate Aminotransferase (Isomerizing) (rxn32371_c), EC 2.6.1.16
   D-fructose-6-phosphate + L-Glutamine <=> D-Glucosamine phosphate + L-Glutamate  (cytosol)
   Genes: gvg:HMPREF0421_20924

4. ALT (rxn38029_c), EC 2.6.1.2
   2-Oxoglutarate + L-Alanine <=> Pyruvate + L-Glutamate  (cytosol)
   Genes: gvh:HMPREF9231_0773 or gvh:HMPREF9231_0108

5. Glutamate-Ammonia Ligase (rxn19836_c), EC 6.3.1.2
   ATP + NH3 + L-Glutamate => ADP + Phosphate + L-Glutamine + H+  (cytosol)
   Genes: gvg:HMPREF0421_20521 or gvg:HMPREF0421_20432

6. GLUN (rxn30680_c), EC 3.5.1.2, 3.5.1.38, 6.3.5.4
   H2O + L-Glutamine => NH3 + L-Glutamate  (cytosol)
   Genes: haxi:HAALTHF_04080n or gvh:HMPREF9231_0807 or gvh:HMPREF9231_0806

7. GOGAT (rxn27889_c), EC 1.4.1.13
   NADP + 2 L-Glutamate <=> NADPH + 2-Oxoglutarate + L-Glutamine + H+  (cytosol)
   Genes: dps:DP0632 or pho:PH0876

8. Glutamate Dehydrogenase 2 (rxn27887_c), EC 1.4.1.3, 1.4.1.4
   H2O + NADP + L-Glutamate <=> NADPH + NH3 + 2-Oxoglutarate + H+  (cytosol)
   Genes: dps:DP0632 or pho:PH0876

9. 2-oxoglutarate-glutamate aminotransferase (rxn30355_c), EC 2.6.1.1
   2-Oxoglutarate + L-Aspartate <=> L-Glutamate + Oxaloacetate  (cytosol)
   Genes: gvh:HMPREF9231_1230

Genes: gvg:HMPREF0421_20924, gvh:HMPREF9231_0773, gvh:HMPREF9231_0108, gvg:HMPREF0421_20521, gvg:HMPREF0421_20432, haxi:HAALTHF_04080n, gvh:HMPREF9231_0807, gvh:HMPREF9231_0806, dps:DP0632, pho:PH0876, gvg:HMPREF0421_20588, gvh:HMPREF9231_1230, gvg:HMPREF0421_20589